One subsystem of bin54.mdl (vicru93/Community-scale-metabolic-modelling-in-AD), a genome-scale metabolic model of an organism or community that the file does not name: 4 reactions and 8 genes.
The model file names no subsystems; reactions are grouped by the subsystem or pathway that their identifiers have in BiGG, VMH, KEGG or MetaCyc, so a group may be only a fragment of its pathway.

reaction | equation | compartment | EC | gene rule | PMID
oxaloacetate carboxy-lyase (pyruvate-forming) | Oxaloacetate + H+ => CO2 + Pyruvate | cytosol | 4.1.1.112, 1.1.1.38, 1.1.1.40, 4.1.1.3 | bin54.fa_assembly.RAST.CDS.1737 and bin54.fa_assembly.RAST.CDS.1737_mRNA | -
ATP:pyruvate,phosphate phosphotransferase | ATP + Phosphate + Pyruvate => PPi + AMP + Phosphoenolpyruvate + 2 H+ | cytosol | 2.7.9.1 | bin54.fa_assembly.RAST.CDS.1151 and bin54.fa_assembly.RAST.CDS.1151_mRNA | -
(S)-Malate:NADP+ oxidoreductase(oxaloacetate-decarboxylating) | NADP + L-Malate => NADPH + CO2 + Pyruvate | cytosol | 1.1.1.40 | bin54.fa_assembly.RAST.CDS.1906 and bin54.fa_assembly.RAST.CDS.1906_mRNA | -
(R)-S-Lactoylglutathione methylglyoxal-lyase (isomerizing) | (R)-S-Lactoylglutathione <=> GSH + 2-Oxopropanal | cytosol | 4.4.1.5 | bin54.fa_assembly.RAST.CDS.1642 and bin54.fa_assembly.RAST.CDS.1642_mRNA | -

Subsystem: Pyruvate metabolism